One subsystem of iML1515_NMN_calvin_anaerobic (SystemsBioinformatics/CatProductsAnalysis), a genome-scale metabolic model of Escherichia coli str. K-12 substr. MG1655: 52 reactions and 103 genes.
The model file names no subsystems; reactions are grouped by the subsystem or pathway that their identifiers have in BiGG, VMH, KEGG or MetaCyc, so a group may be only a fragment of its pathway.

- Glycerol 3-phosphate + Ubiquinone-8 -> Dihydroxyacetone phosphate + Ubiquinol-8 in the cytosol. Glycerol-3-phosphate dehydrogenase (ubiquinone-8), encoded by (glpC [b2243] and glpB [b2242] and glpA [b2241]) or glpD [b3426]. Rhea 28753, 28752; MetaNetX MNXR99880.
- Gamma-butyrobetainyl-CoA + L-Carnitine <-> L-Carnitinyl-CoA + Gamma-butyrobetaine in the cytosol. Gamma-butyrobetainyl-CoA: carnitine CoA transferase (EC 2.8.3.21), encoded by caiB [b0038]. Rhea 28420, 28418; KEGG R10644; MetaNetX MNXR96894.
- L-Carnitine + Crotonobetainyl-CoA <-> L-Carnitinyl-CoA + Crotonobetaine in the cytosol. Crotonobetainyl-CoA: carnitine CoA transferase (EC 2.8.3.21), encoded by caiB [b0038]. Rhea 28527, 28529; KEGG R10643; MetaNetX MNXR96899.
- L-Carnitinyl-CoA <-> Crotonobetainyl-CoA + H2O in the cytosol. Carnityl-CoA dehydratse (EC 4.2.1.149), encoded by caiD [b0036]. Rhea 28339, 28341; KEGG R10675; MetaNetX MNXR96900.
- L-Carnitinyl-CoA <-> D-carnitinyl-CoA in the cytosol. Carnitine-CoA racemase (EC 5.1.1), encoded by caiD [b0036]. Rhea 30541, 30542; MetaNetX MNXR96896.
- ATP + CoA + Crotonobetaine -> ADP + Crotonobetainyl-CoA + Phosphate in the cytosol. Crotonobetaine-CoA Ligase, encoded by caiC [b0037]. Rhea 30081, 30079; MetaNetX MNXR96937.
- H+ + NADPH + Oxidized thioredoxin -> NADP+ + Reduced thioredoxin in the cytosol. Thioredoxin reductase (NADPH) (EC 1.8.1.9, 1.6.4.5), encoded by (trxB [b0888] and trxA [b3781]) or (trxC [b2582] and trxB [b0888]). KEGG R02016; MetaNetX MNXR104766.
- NAD+ + NADPH -> NADH + NADP+ in the cytosol. NAD transhydrogenase (EC 1.6.1.3, 1.6.1.2, 1.6.1.1), encoded by sthA [b3962]. Rhea 11692, 11695; KEGG R00112; MetaNetX MNXR101898.
- H+ + NADH + Ubiquinone-8 -> NAD+ + Ubiquinol-8 in the cytosol. NADH dehydrogenase (ubiquinone-8 ), encoded by ndh [b1109] or kefF [b0046] or yieF [b3713] or wrbA [b1004]. Rhea 29109, 29107; MetaNetX MNXR101872.
- 2 H+ [periplasm] + NADH [cytosol] + NADP+ [cytosol] -> 2 H+ [cytosol] + NAD+ [cytosol] + NADPH [cytosol]. NAD(P) transhydrogenase (periplasm) (EC 1.6.1.1), encoded by pntB [b1602] and pntA [b1603]. MetaNetX MNXR104805.
- ADP [cytosol] + 4 H+ [periplasm] + Phosphate [cytosol] <-> ATP [cytosol] + H2O [cytosol] + 3 H+ [cytosol]. ATP synthase (four protons for one ATP) (periplasm) (EC 3.6.3.14), encoded by (atpI [b3739] and (atpC [b3731] and atpG [b3733] and atpH [b3735] and atpA [b3734] and atpD [b3732]) and (atpB [b3738] and atpF [b3736] and atpE [b3737])) or ((atpC [b3731] and atpG [b3733] and atpH [b3735] and atpA [b3734] and atpD [b3732]) and (atpB [b3738] and atpF [b3736] and atpE [b3737])). MetaNetX MNXR96136.
- D-Glucose [periplasm] + H2O [periplasm] + Ubiquinone-8 [cytosol] -> D-Gluconate [periplasm] + H+ [periplasm] + Ubiquinol-8 [cytosol]. Glucose dehydrogenase (ubiquinone-8 as acceptor) (periplasm), encoded by gcd [b0124] or yliI [b0837]. MetaNetX MNXR100177.
- 2 H+ [cytosol] + 0.5 O2 [cytosol] + Ubiquinol-8 [cytosol] -> H2O [cytosol] + 2 H+ [periplasm] + Ubiquinone-8 [cytosol]. Cytochrome oxidase bd (ubiquinol-8: 2 protons) (periplasm), encoded by (appC [b0978] and appB [b0979]) or (cydB [b0734] and cydA [b0733] and cydX [b4515]). MetaNetX MNXR97031.
- L-Lactate + Ubiquinone-8 -> Pyruvate + Ubiquinol-8 in the cytosol. L-Lactate dehydrogenase (ubiquinone) (EC 1.1.2.3), encoded by (ykgG [b0308] and ykgE [b0306] and ykgF [b0307]) or lldD [b3605]. MetaNetX MNXR101273.
- H2O + Pyruvate + Ubiquinone-8 -> Acetate + CO2 + Ubiquinol-8 in the cytosol. Pyruvate oxidase, encoded by poxB [b0871]. Rhea 29168, 29170; MetaNetX MNXR103067.
- H+ + NADPH + Ubiquinone-8 -> NADP+ + Ubiquinol-8 in the cytosol. NADPH Quinone Reductase (Ubiquinone-8), encoded by mdaB [b3028]. Rhea 29114, 29112; MetaNetX MNXR101891.
- ATP + Diphosphate -> ADP + Inorganic triphosphate in the cytosol. Polyphosphate kinase, encoded by ppk [b2501].
- ATP + Phosphate -> ADP + Diphosphate in the cytosol. Polyphosphate kinase, encoded by ppk [b2501].
- 2 H+ [cytosol] + Nitrate [cytosol] + Ubiquinol-8 [cytosol] -> H2O [cytosol] + 2 H+ [periplasm] + Nitrite [cytosol] + Ubiquinone-8 [cytosol]. Nitrate reductase (Ubiquinol-8) (periplasm), encoded by (narY [b1467] and narZ [b1468] and narW [b1466] and narV [b1465]) or (narG [b1224] and narI [b1227] and narJ [b1226] and narH [b1225]). Rhea 29149, 29148; MetaNetX MNXR101986.
- 5 H+ + 3 NADH + Nitrite -> 2 H2O + 3 NAD+ + Ammonium in the cytosol. Nitrite Reductase (NADH) (EC 1.7.1.4, 1.7.1.15), encoded by nirD [b3366] and nirB [b3365]. Rhea 24629, 24628; KEGG R00787; MetaNetX MNXR102062.
- D-Lactate + Ubiquinone-8 -> Pyruvate + Ubiquinol-8 in the cytosol. D-lactate dehydrogenase, encoded by dld [b2133]. Rhea 29081, 29080; MetaNetX MNXR101039. Closed in the default model.
- 2 O2 + Ubiquinol-8 -> 2 H+ + 2 Superoxide anion + Ubiquinone-8 in the cytosol. Quinol monooxygenase (Ubiquinol-8), encoded by ygiN [b3029]. Rhea 29176, 29178; MetaNetX MNXR103392.
- Hydrogen [cytosol] + 2 H+ [cytosol] + Ubiquinone-8 [cytosol] -> 2 H+ [periplasm] + Ubiquinol-8 [cytosol]. Hydrogenase (ubiquinone-8: 2 protons) (periplasm), encoded by (hyaB [b0973] and hyaC [b0974] and hyaA [b0972]) or (hybC [b2994] and hybO [b2997] and hybA [b2996] and hybB [b2995]) or (hycD [b2722] and hycC [b2723] and hycB [b2724] and hycF [b2720] and hycE [b2721] and hycG [b2719]). Rhea 29062, 29061; MetaNetX MNXR100753.
- 4 H+ [cytosol] + 0.5 O2 [cytosol] + Ubiquinol-8 [cytosol] -> H2O [cytosol] + 4 H+ [periplasm] + Ubiquinone-8 [cytosol]. Cytochrome oxidase bo3 (ubiquinol-8: 4 protons) (periplasm), encoded by cyoA [b0432] and cyoB [b0431] and cyoD [b0429] and cyoC [b0430]. MetaNetX MNXR97036.
- Ubiquinone-8 + Succinate -> Fumarate + Ubiquinol-8 in the cytosol. Succinate dehydrogenase (irreversible), encoded by sdhC [b0721] and sdhD [b0722] and sdhA [b0723] and sdhB [b0724]. Rhea 29190, 29189; MetaNetX MNXR99641.
- 4 H+ [cytosol] + NADH [cytosol] + Ubiquinone-8 [cytosol] -> 3 H+ [periplasm] + NAD+ [cytosol] + Ubiquinol-8 [cytosol]. NADH dehydrogenase (ubiquinone-8 & 3 protons) (periplasm) (EC 1.6.5.3), encoded by nuoK [b2279] and nuoM [b2277] and nuoF [b2284] and nuoH [b2282] and nuoL [b2278] and nuoA [b2288] and nuoN [b2276] and nuoB [b2287] and nuoG [b2283] and nuoI [b2281] and nuoC [b2286] and nuoJ [b2280] and nuoE [b2285]. MetaNetX MNXR101864.
- ATP + CoA + D-Carnitine -> ADP + D-carnitinyl-CoA + Phosphate in the cytosol. D-Carnitine-CoA Ligase, encoded by caiC [b0037]. Rhea 30544, 30543; MetaNetX MNXR96901.
- ATP + CoA + L-Carnitine -> ADP + L-Carnitinyl-CoA + Phosphate in the cytosol. Carnitine-CoA Ligase, encoded by caiC [b0037]. MetaNetX MNXR96895.
- Formate [periplasm] + 2 H+ [cytosol] + Ubiquinone-8 [cytosol] -> CO2 [periplasm] + H+ [periplasm] + Ubiquinol-8 [cytosol]. Formate dehydrogenase (quinone-8) (periplasm), encoded by (fdoH [b3893] and fdoG [b3894] and fdoI [b3892]) or (fdnG [b1474] and fdnI [b1476] and fdnH [b1475]). Rhea 29077, 29075; MetaNetX MNXR99478.
- 2-Demethylmenaquinone 8 + Glycerol 3-phosphate -> 2-Demethylmenaquinol 8 + Dihydroxyacetone phosphate in the cytosol. Glycerol-3-phosphate dehydrogenase (demethylmenaquinone-8) (EC 1.1.99.5), encoded by glpC [b2243] and glpB [b2242] and glpA [b2241]. MetaNetX MNXR99882.
- 2-Demethylmenaquinol 8 + H+ + Trimethylamine N-oxide -> 2-Demethylmenaquinone 8 + H2O + Trimethylamine in the cytosol. Trimethylamine N-oxide reductase (demethylmenaquinol 8), encoded by dmsB [b0895] and dmsC [b0896] and dmsA [b0894]. Rhea 30583, 30586; MetaNetX MNXR104880.
- 2-Demethylmenaquinone 8 + H+ + NADH -> 2-Demethylmenaquinol 8 + NAD+ in the cytosol. NADH dehydrogenase (demethylmenaquinone-8 & 0 protons), encoded by ndh [b1109] or wrbA [b1004] or kefF [b0046] or yieF [b3713]. Rhea 30509, 30510; MetaNetX MNXR101876.
- 2-Demethylmenaquinol 8 + Dimethyl sulfoxide -> 2-Demethylmenaquinone 8 + Dimethyl sulfide + H2O in the cytosol. Dimethyl sulfoxide reductase (Demethylmenaquinol 8), encoded by dmsB [b0895] and dmsC [b0896] and dmsA [b0894]. Rhea 30589, 30587; MetaNetX MNXR97531.
- 2-Demethylmenaquinone 8 + H+ + NADPH -> 2-Demethylmenaquinol 8 + NADP+ in the cytosol. NADPH Quinone Reductase (2-Demethylmenaquinone-8), encoded by mdaB [b3028]. Rhea 30511, 30513; MetaNetX MNXR101893.
- 2-Demethylmenaquinol 8 [cytosol] + H+ [periplasm] + Trimethylamine N-oxide [periplasm] -> 2-Demethylmenaquinone 8 [cytosol] + H2O [periplasm] + Trimethylamine [periplasm]. Trimethylamine N-oxide reductase (demethylmenaquinol 8) (periplasm), encoded by (torA [b0997] and torC [b0996]) or (torZ [b1872] and torY [b1873]). MetaNetX MNXR104881.
- 2-Demethylmenaquinone 8 [cytosol] + Hydrogen [cytosol] + 2 H+ [cytosol] -> 2-Demethylmenaquinol 8 [cytosol] + 2 H+ [periplasm]. Hydrogenase (Demethylmenaquinone-8: 2 protons) (periplasm) (EC 1.18.99.1), encoded by (hyaB [b0973] and hyaC [b0974] and hyaA [b0972]) or (hybC [b2994] and hybO [b2997] and hybA [b2996] and hybB [b2995]). MetaNetX MNXR100755.
- 2-Demethylmenaquinol 8 [cytosol] + Dimethyl sulfoxide [periplasm] -> 2-Demethylmenaquinone 8 [cytosol] + Dimethyl sulfide [periplasm] + H2O [periplasm]. Dimethyl sulfoxide reductase (Demethylmenaquinol 8) (periplasm), encoded by torZ [b1872] and torY [b1873]. MetaNetX MNXR97532.
- 2-Demethylmenaquinone 8 [cytosol] + 4 H+ [cytosol] + NADH [cytosol] -> 2-Demethylmenaquinol 8 [cytosol] + 3 H+ [periplasm] + NAD+ [cytosol]. NADH dehydrogenase (demethylmenaquinone-8 & 3 protons) (periplasm) (EC 1.6.5.3), encoded by nuoK [b2279] and nuoM [b2277] and nuoF [b2284] and nuoH [b2282] and nuoL [b2278] and nuoA [b2288] and nuoN [b2276] and nuoB [b2287] and nuoG [b2283] and nuoI [b2281] and nuoC [b2286] and nuoJ [b2280] and nuoE [b2285]. MetaNetX MNXR101866.
- H+ + Menaquinone 8 + NADH -> Menaquinol 8 + NAD+ in the cytosol. NADH dehydrogenase (menaquinone-8 & 0 protons), encoded by ndh [b1109] or yieF [b3713] or kefF [b0046] or wrbA [b1004]. Rhea 29243, 29246; MetaNetX MNXR101863.
- Dimethyl sulfoxide + Menaquinol 8 -> Dimethyl sulfide + H2O + Menaquinone 8 in the cytosol. Dimethyl sulfoxide reductase (Menaquinol 8), encoded by (ynfG [b1589] and ynfH [b1590] and ynfF [b1588] and ynfE [b1587]) or (dmsB [b0895] and dmsC [b0896] and dmsA [b0894]). Rhea 29206, 29203; MetaNetX MNXR97529.
- Glycerol 3-phosphate + Menaquinone 8 -> Dihydroxyacetone phosphate + Menaquinol 8 in the cytosol. Glycerol-3-phosphate dehydrogenase (menaquinone-8), encoded by glpC [b2243] and glpB [b2242] and glpA [b2241]. Rhea 29223, 29226; MetaNetX MNXR99881.
- H+ + Menaquinol 8 + Trimethylamine N-oxide -> H2O + Menaquinone 8 + Trimethylamine in the cytosol. Trimethylamine N-oxide reductase (menaquinol 8), encoded by (dmsB [b0895] and dmsC [b0896] and dmsA [b0894]) or (ynfG [b1589] and ynfH [b1590] and ynfF [b1588] and ynfE [b1587]). Rhea 29281, 29282; MetaNetX MNXR104878.
- Hydrogen [cytosol] + 2 H+ [cytosol] + Menaquinone 8 [cytosol] -> 2 H+ [periplasm] + Menaquinol 8 [cytosol]. Hydrogenase (menaquinone8: 2 protons) (periplasm), encoded by (hyaB [b0973] and hyaC [b0974] and hyaA [b0972]) or (hybC [b2994] and hybO [b2997] and hybA [b2996] and hybB [b2995]). Rhea 29052, 29051; MetaNetX MNXR100754.
- 2 H+ [cytosol] + Menaquinol 8 [cytosol] + Nitrate [cytosol] -> H2O [cytosol] + 2 H+ [periplasm] + Menaquinone 8 [cytosol] + Nitrite [cytosol]. Nitrate reductase (Menaquinol-8) (periplasm), encoded by (narY [b1467] and narZ [b1468] and narW [b1466] and narV [b1465]) or (narG [b1224] and narI [b1227] and narJ [b1226] and narH [b1225]). Rhea 29141, 29142; MetaNetX MNXR101988.
- L-Lactate + Menaquinone 8 -> Menaquinol 8 + Pyruvate in the cytosol. L-Lactate dehydrogenase (menaquinone) (EC 1.1.2.3), encoded by (ykgE [b0306] and ykgG [b0308] and ykgF [b0307]) or lldD [b3605]. MetaNetX MNXR101275.
- H+ [periplasm] + Menaquinol 8 [cytosol] + Trimethylamine N-oxide [periplasm] -> H2O [periplasm] + Menaquinone 8 [cytosol] + Trimethylamine [periplasm]. Trimethylamine N-oxide reductase (menaquinol 8) (periplasm), encoded by (torA [b0997] and torC [b0996]) or (torZ [b1872] and torY [b1873]). MetaNetX MNXR104879.
- H+ + Menaquinone 8 + NADPH -> Menaquinol 8 + NADP+ in the cytosol. NADPH Quinone Reductase (Menaquinone-8), encoded by mdaB [b3028]. Rhea 29116, 29115; MetaNetX MNXR101892.
- Dimethyl sulfoxide [periplasm] + Menaquinol 8 [cytosol] -> Dimethyl sulfide [periplasm] + H2O [periplasm] + Menaquinone 8 [cytosol]. Dimethyl sulfoxide reductase (Menaquinol 8) (periplasm), encoded by torZ [b1872] and torY [b1873]. MetaNetX MNXR97530.
- 4 H+ [cytosol] + Menaquinone 8 [cytosol] + NADH [cytosol] -> 3 H+ [periplasm] + Menaquinol 8 [cytosol] + NAD+ [cytosol]. NADH dehydrogenase (menaquinone-8 & 3 protons) (periplasm) (EC 1.6.5.3), encoded by nuoK [b2279] and nuoM [b2277] and nuoF [b2284] and nuoH [b2282] and nuoL [b2278] and nuoA [b2288] and nuoN [b2276] and nuoB [b2287] and nuoG [b2283] and nuoI [b2281] and nuoC [b2286] and nuoJ [b2280] and nuoE [b2285]. MetaNetX MNXR101865.
- 2 H+ [cytosol] + Menaquinol 8 [cytosol] + 0.5 O2 [cytosol] -> H2O [cytosol] + 2 H+ [periplasm] + Menaquinone 8 [cytosol]. Cytochrome oxidase bd (menaquinol-8: 2 protons) (periplasm), encoded by appC [b0978] and appB [b0979]. MetaNetX MNXR97032.
- Formate [periplasm] + 2 H+ [cytosol] + Menaquinone 8 [cytosol] -> CO2 [periplasm] + H+ [periplasm] + Menaquinol 8 [cytosol]. Formate Dehydrogenase (menaquinone-8) (periplasm), encoded by (fdnG [b1474] and fdnI [b1476] and fdnH [b1475]) or (fdoH [b3893] and fdoG [b3894] and fdoI [b3892]). MetaNetX MNXR99480.
- Menaquinol 8 + 2 O2 -> 2 H+ + Menaquinone 8 + 2 Superoxide anion in the cytosol. Quinol monooxygenase (menaquinol 8), encoded by ygiN [b3029]. Rhea 29186, 29184; MetaNetX MNXR103393.

Subsystem: Oxidative Phosphorylation